Central Metabolism in an organism or community that the file does not name
Subsystem of SRR9220374.asm1 (Gibbons-Lab/2021_microbiome_course_data), a genome-scale metabolic model of an organism or community that the file does not name. It holds 8 reactions and 11 genes.
The model file names no subsystems; reactions are grouped by the subsystem or pathway that their identifiers have in BiGG, VMH, KEGG or MetaCyc, so a group may be only a fragment of its pathway.

1. 1,3-propanediol dehydrogenase, EC 1.1.1.202
   3-Hydroxypropanal + H+ + NADH <=> 1,3-Propanediol + NAD+  (cytosol)
   Genes: k141_36_52

2. Glycerol-3-phosphate dehydrogenase (FAD), EC 1.1.5.3, 1.1.99.5
   FAD + Glycerol 3-phosphate <=> Dihydroxyacetone phosphate + FADH2  (cytosol)
   Genes: k141_17_102

3. Isobutyryl-CoA mutase, EC 5.4.99.13
   Butanoyl-CoA <=> Isobutyryl-CoA  (cytosol)
   Genes: k141_78_99

4. Inositol 2-dehydrogenase, EC 1.1.1.18
   Myo-Inositol + NAD+ => 2-Inosose + H+ + NADH  (cytosol)
   Genes: k141_51_560

5. 3-oxoacid CoA-transferase (Succinyl-CoA: acetoacetate), EC 2.8.3.5
   Acetoacetate + Succinyl-CoA <=> Acetoacetyl-CoA + Succinate  (cytosol)
   Genes: k141_42_11 and k141_42_12

6. Fumarate reductase / succinate dehydrogenase (irreversible) (periplasmic, membrane potential dissipating)
   2 H+ [periplasm] + Menaquinone 8 [cytosol] + Succinate [cytosol] => Fumarate [cytosol] + 2 H+ [cytosol] + Menaquinol 8 [cytosol]
   Genes: k141_91_21

7. Pyruvate,phosphate dikinase., EC 2.7.9.1
   ATP + Phosphate + Pyruvate => AMP + H+ + Phosphoenolpyruvate + Diphosphate  (cytosol)
   Genes: k141_54_21 or k141_54_47 or k141_70_162 or k141_78_31

8. Vinylacetyl-CoA Delta-isomerase, EC 5.3.3.3
   Vinylacetyl-CoA <=> Crotonoyl-CoA  (cytosol)

Genes: k141_36_52, k141_91_21, k141_17_102, k141_78_99, k141_51_560, k141_42_11, k141_42_12, k141_54_21, k141_54_47, k141_70_162, k141_78_31